One subsystem of 56425.4 (emmamglass/ProbioticsAndWomensHealth), a genome-scale metabolic model of Mycobacterium bohemicum: 11 reactions and 22 genes.
The model file names no subsystems; reactions are grouped by the subsystem or pathway that their identifiers have in BiGG, VMH, KEGG or MetaCyc, so a group may be only a fragment of its pathway.
Gene identifiers with a prefix, such as mff:MFFC18_14860, appear to be sequence matches in KEGG and can belong to other species.

1. Chloroacetic acid halidohydrolase, EC 3.8.1.2, 3.8.1.3
   Chloroacetic acid + H2O <-> Cl- + Glycolate + H+  (cytosol)
   Genes: mff:MFFC18_14860 or mmal:CKJ54_03115 or jme:EEW87_008205 or jan:Jann_4032 or mmi:MMAR_3371 or mll:B1R94_09535

2. LINB2-RXN, EC 3.8.1.5
   2,4,5-Trichloro-2,5-cyclohexadiene-1-ol + H2O <-> 2,5-Dichloro-2,5-cyclohexadiene-1,4-diol + H+ + Cl-  (cytosol)
   Genes: bsol:FSW04_09560 or mrm:A7982_13493 or mfj:MFLOJ_58400 or dji:CH75_13575 or mhad:B586_11785 or ome:OLMES_3894 or mkn:MKAN_13670 or mshg:MSG_04148

3. 1,3,4,6-Tetrachloro-1,4-cyclohexadiene chlorohydrolase, EC 3.8.1.5
   1,3,4,6-Tetrachloro-1,4-cyclohexadiene + H2O <-> H+ + Cl- + 2,4,5-Trichloro-2,5-cyclohexadiene-1-ol  (cytosol)
   Genes: bsol:FSW04_09560 or mrm:A7982_13493 or mfj:MFLOJ_58400 or dji:CH75_13575 or mhad:B586_11785 or ome:OLMES_3894 or mkn:MKAN_13670 or mshg:MSG_04148

4. beta-hexachlorocyclohexane halidohydrolase, EC 3.8.1.5
   beta-BHC + H2O <-> beta-2,3,4,5,6-Pentachlorocyclohexanol + H+ + Cl-  (cytosol)
   Genes: bsol:FSW04_09560 or mrm:A7982_13493 or mfj:MFLOJ_58400 or dji:CH75_13575 or mhad:B586_11785 or ome:OLMES_3894 or mkn:MKAN_13670 or mshg:MSG_04148

5. beta-2,3,4,5,6-Pentachlorocyclohexanol halidohydrolase, EC 3.8.1.5
   H2O + beta-2,3,4,5,6-Pentachlorocyclohexanol <-> beta-2,3,5,6-Tetrachloro-1,4-cyclohexanediol + H+ + Cl-  (cytosol)
   Genes: bsol:FSW04_09560 or mrm:A7982_13493 or mfj:MFLOJ_58400 or dji:CH75_13575 or mhad:B586_11785 or ome:OLMES_3894 or mkn:MKAN_13670 or mshg:MSG_04148

6. 4-carboxymethylenebut-2-en-4-olide lactonohydrolase, EC 3.1.1.45
   trans-4-Carboxymethylenebut-2-en-4-olide + H2O <-> Maleylacetate + H+  (cytosol)
   Genes: fre:Franean1_0608 or tpx:Turpa_0281 or mit:OCO_24360 or kal:KALB_5842 or mfa:Mfla_2602 or mkn:MKAN_08250 or mav:MAV_3654

7. 4-Carboxymethylenebut-2-en-4-olide lactonohydrolase, EC 3.1.1.45
   4-Carboxymethylenebut-2-en-4-olide + H2O <-> H+ + Maleylacetate  (cytosol)
   Genes: fre:Franean1_0608 or tpx:Turpa_0281 or mit:OCO_24360 or kal:KALB_5842 or mfa:Mfla_2602 or mkn:MKAN_08250 or mav:MAV_3654

8. 4-carboxymethylenebut-2-en-4-olide lactonohydrolase, EC 3.1.1.45
   2,5-Dichloro-carboxymethylenebut-2-en-4-olide + H2O -> 2,5-Dichloro-4-oxohex-2-enedioate + H+  (cytosol)
   Genes: fre:Franean1_0608 or tpx:Turpa_0281 or mit:OCO_24360 or kal:KALB_5842 or mfa:Mfla_2602 or mkn:MKAN_08250 or mav:MAV_3654

9. 2,3,5-trichlorodienelactone lactonohydrolase, EC 3.1.1.45
   2,3,5-Trichlorodienelactone + H2O -> 2,3,5-Trichloromaleylacetate + H+  (cytosol)
   Genes: fre:Franean1_0608 or tpx:Turpa_0281 or mit:OCO_24360 or kal:KALB_5842 or mfa:Mfla_2602 or mkn:MKAN_08250 or mav:MAV_3654

10. Protoanemonin lactonohydrolase, EC 3.1.1.45
   Protoanemonin + H2O <-> cis-Acetylacrylate + H+  (cytosol)
   Genes: fre:Franean1_0608 or tpx:Turpa_0281 or mit:OCO_24360 or kal:KALB_5842 or mfa:Mfla_2602 or mkn:MKAN_08250 or mav:MAV_3654

11. rxn03706, EC 1.13.11.2
   4-Chlorocatechol + O2 -> 5-Chloro-2-hydroxymuconic semialdehyde + H+  (cytosol)
   Genes: fam:OYT1_ch0909

Genes: mff:MFFC18_14860, mmal:CKJ54_03115, jme:EEW87_008205, jan:Jann_4032, mmi:MMAR_3371, mll:B1R94_09535, bsol:FSW04_09560, mrm:A7982_13493, mfj:MFLOJ_58400, dji:CH75_13575, mhad:B586_11785, ome:OLMES_3894, mkn:MKAN_13670, mshg:MSG_04148, fre:Franean1_0608, tpx:Turpa_0281, mit:OCO_24360, kal:KALB_5842, mfa:Mfla_2602, mkn:MKAN_08250, mav:MAV_3654, fam:OYT1_ch0909

Subsystem: Chlorocyclohexane and chlorobenzene degradation